1403336.3 (emmamglass/PATHGENN): Monoterpenoid biosynthesis
Organism: Porphyromonas gingivalis AJW4
3 reactions and 1 gene.
The model file names no subsystems; reactions are grouped by the subsystem or pathway that their identifiers have in BiGG, VMH, KEGG or MetaCyc, so a group may be only a fragment of its pathway.

1. (-)-Limonene,NADPH:oxygen oxidoreductase (6-hydroxylating) (rxn01786_c), EC 1.14.13.48
   O2 + Limonene + NADPH + H+ => (-)-trans-Carveol + H2O + NADP  (cytosol)
   Genes: ag:AAC25032

2. Carveol Dehydrogenase (rxn19263_c), EC 1.1.1.243
   NADP + (-)-trans-Carveol <=> Carvol + NADPH + H+  (cytosol)
   Genes: ag:AAC25032

3. (-)-Limonene,NADPH:oxygen oxidoreductase (7-hydroxylating) (rxn01788_c), EC 1.14.13.49
   NADPH + O2 + H+ + Limonene => Perillyl alcohol + H2O + NADP  (cytosol)
   Genes: ag:AAC25032